A KEGG organism pathway
Organism: Streptomyces tirandamycinicus (Prokaryotes > Bacteria > Actinomycetota > Streptomyces)
Genes are placed on KEGG's reference pathway by orthology. The organism may not use every step.

Reactions:
2-Hydroxymuconate <=> gamma-Oxalocrotonate (R03966, EC 5.3.2.6). Catalysed by 4-oxalocrotonate tautomerase: DDW44_31085.
4-Hydroxy-2-oxopentanoate => Pyruvate + Acetaldehyde. Acetaldehyde + Pyruvate <=> 4-Hydroxy-2-oxopentanoate (R00750, EC 4.1.3.39). Catalysed by 4-hydroxy 2-oxovalerate aldolase: dmpG (DDW44_01585).
Acetaldehyde => Acetyl-CoA. Acetaldehyde + CoA + NAD+ <=> Acetyl-CoA + NADH + H+ (R00228, EC 1.2.1.10). Catalysed by acetaldehyde dehydrogenase: DDW44_01590.
2-Hydroxy-5-methyl-cis,cis-muconate <=> 2-Oxo-5-methyl-cis-muconate (R05389, EC 5.3.2.6). Catalysed by 4-oxalocrotonate tautomerase: DDW44_31085.
trans-Cinnamate => cis-3-(3-Carboxyethenyl)-3,5-cyclohexadiene-1,2-diol. trans-Cinnamate + Oxygen + NADH + H+ <=> cis-3-(3-Carboxyethenyl)-3,5-cyclohexadiene-1,2-diol + NAD+ (R06783, EC 1.14.12.19). Catalysed by 3-phenylpropionate/trans-cinnamate dioxygenase ferredoxin reductase component: DDW44_03845, DDW44_07755; 3-phenylpropionate/trans-cinnamate dioxygenase ferredoxin component: DDW44_02825.
2-Oxo-2,3-dihydrofuran-5-acetate => 3-Oxoadipate. 2-Oxo-2,3-dihydrofuran-5-acetate + H2O <=> 3-Oxoadipate (R02991, EC 3.1.1.24). Catalysed by 3-oxoadipate enol-lactonase / 4-carboxymuconolactone decarboxylase: pcaC (DDW44_26115).
2-Carboxy-2,5-dihydro-5-oxofuran-2-acetate => 2-Oxo-2,3-dihydrofuran-5-acetate. 2-Carboxy-2,5-dihydro-5-oxofuran-2-acetate <=> 2-Oxo-2,3-dihydrofuran-5-acetate + CO2 (R03470, EC 4.1.1.44). Catalysed by 3-oxoadipate enol-lactonase / 4-carboxymuconolactone decarboxylase: pcaC.
Phenol => 4-Hydroxybenzoate. 4-Hydroxybenzoate <=> Phenol + CO2 (R01238, EC 4.1.1.61). Catalysed by flavin prenyltransferase: DDW44_17360.
Phenylpropanoate => cis-3-(Carboxy-ethyl)-3,5-cyclo-hexadiene-1,2-diol. Phenylpropanoate + Oxygen + NADH + H+ <=> cis-3-(Carboxy-ethyl)-3,5-cyclo-hexadiene-1,2-diol + NAD+ (R06782, EC 1.14.12.19). Catalysed by 3-phenylpropionate/trans-cinnamate dioxygenase ferredoxin reductase component: DDW44_03845, DDW44_07755; 3-phenylpropionate/trans-cinnamate dioxygenase ferredoxin component: DDW44_02825.
1-Hydroxymethylnaphthalene => 1-Naphthaldehyde. 1-Hydroxymethylnaphthalene + NAD+ <=> 1-Naphthaldehyde + NADH + H+ (R06917, EC 1.1.1.1). Catalysed by S-(hydroxymethyl)glutathione dehydrogenase / alcohol dehydrogenase: DDW44_02585, DDW44_04725; alcohol dehydrogenase, propanol-preferring: DDW44_01395.
(2-Naphthyl)methanol => 2-Naphthaldehyde. (2-Naphthyl)methanol + NAD+ <=> 2-Naphthaldehyde + NADH + H+ (R06927, EC 1.1.1.1). Catalysed by S-(hydroxymethyl)glutathione dehydrogenase / alcohol dehydrogenase: DDW44_02585, DDW44_04725; alcohol dehydrogenase, propanol-preferring: DDW44_01395.

Name of this pathway: Degradation of aromatic compounds - Streptomyces tirandamycinicus
KEGG pathway stir01220
Class: Pathway map
